A KEGG organism pathway
Organism: Cervus canadensis (wapiti) (Eukaryotes > Animals > Mammals > Artiodactyla) (part 7 of 15)
Derived from the reference map by orthology, which does not show that the pathway is active here.

[Reaction sequence 102 (genes listed for only part of it)]
4) Porphobilinogen <=> Hydroxymethylbilane. Reaction R00084 (HMBS), as in step 3 of reaction sequence 21.
5) Hydroxymethylbilane <=> Uroporphyrinogen III. Reaction R03165 (UROS), as in step 4 of reaction sequence 21.
6) Uroporphyrinogen III <=> Coproporphyrinogen III. Reaction R03197 (UROD), as in step 5 of reaction sequence 21.
7) Coproporphyrinogen III <=> Coproporphyrin III. Coproporphyrinogen III + 3 Oxygen <=> Coproporphyrin III + 3 Hydrogen peroxide (R04178, EC 1.3.3.15). Catalysed by protoporphyrinogen/coproporphyrinogen III oxidase: PPOX.
8) Coproporphyrin III <=> Fe-coproporphyrin III. Fe-coproporphyrin III + 2 H+ <=> Coproporphyrin III + Fe2+ (R11329, EC 4.99.1.9). Catalysed by protoporphyrin/coproporphyrin ferrochelatase: FECH.
9) Fe-coproporphyrin III <=> Heme. Reaction R11522. No gene is listed for this step.

[Reaction sequence 103 (genes listed for only part of it)]
1) L-Aspartate <=> Iminoaspartate. L-Aspartate + NAD+ <=> Iminoaspartate + NADH + H+ (R07410, EC 1.4.1.21). Catalysed by aspartate dehydrogenase: ASPDH (122421508). Alternatively: L-Aspartate + NADP+ <=> Iminoaspartate + NADPH + H+ (R07407, EC 1.4.1.21). Catalysed by aspartate dehydrogenase: ASPDH.
2) Iminoaspartate <=> Quinolinate. Reaction R04292. No gene is listed for this step.
3) Quinolinate <=> Nicotinate D-ribonucleotide. Reaction R03348 (QPRT), as in step 7 of reaction sequence 23.
4) Nicotinate D-ribonucleotide <=> Deamino-NAD+. Reaction R03005 (NMNAT3, NMNAT2, NMNAT1), as in step 8 of reaction sequence 23.
5) Deamino-NAD+ <=> NAD+. Reaction R00257 (122431037, 122431219), as in step 9 of reaction sequence 23.

[Reaction sequence 104]
1) L-Arginine <=> Agmatine. L-Arginine <=> Agmatine + CO2 (R00566, EC 4.1.1.19). Catalysed by arginine decarboxylase: AZIN2 (122426346).
2) Agmatine <=> Putrescine. Agmatine + H2O <=> Putrescine + Urea (R01157, EC 3.5.3.11). Catalysed by agmatinase: AGMAT (122452033).
3) New starting compound: S-Adenosyl-L-methionine <=> S-Adenosylmethioninamine. Reaction R00178 (AMD1), as in step 2 of reaction sequence 11.
4) S-Adenosylmethioninamine + Putrescine <=> Spermidine. Reaction R01920 (SRM), as in step 3 of reaction sequence 11.

[Reaction sequence 105 (genes listed for only part of it)]
1) L-Tyrosine <=> 3,4-Dihydroxy-L-phenylalanine. L-Tyrosine + Oxygen <=> 3,4-Dihydroxy-L-phenylalanine + H2O (R00731, EC 1.14.18.1). Catalysed by tyrosinase: TYR (122431382). Alternatively: Tetrahydrobiopterin + L-Tyrosine + Oxygen <=> 3,4-Dihydroxy-L-phenylalanine + Dihydrobiopterin + H2O (R01815, EC 1.14.16.2). Catalysed by tyrosine 3-monooxygenase: TH (122430977).
2) 3,4-Dihydroxy-L-phenylalanine <=> Dopamine. 3,4-Dihydroxy-L-phenylalanine <=> Dopamine + CO2 (R02080, EC 4.1.1.28). Catalysed by aromatic-L-amino-acid/L-tryptophan decarboxylase: DDC.
3) Dopamine <=> L-Noradrenaline. Dopamine + 2 Ascorbate + Oxygen <=> L-Noradrenaline + 2 Monodehydroascorbate + H2O (R02535, EC 1.14.17.1). Catalysed by dopamine beta-monooxygenase: DBH (122442339).
4) L-Noradrenaline <=> L-Adrenaline. Reaction R02533. No gene is listed for this step.

[Reaction sequence 106]
1) Octanoyl-[acp] <=> [Lipoyl-carrier protein E2]-N6-octanoyl-L-lysine. Octanoyl-[acp] + Lipoyl-carrier protein E2 <=> [Lipoyl-carrier protein E2]-N6-octanoyl-L-lysine + Acyl-carrier protein (R12427, EC 2.3.1.181). Catalysed by lipoyltransferase 1: LIPT1, 122453286.
2) [Lipoyl-carrier protein E2]-N6-octanoyl-L-lysine <=> Enzyme N6-(dihydrolipoyl)lysine. [Lipoyl-carrier protein E2]-N6-octanoyl-L-lysine + [Fe-S] cluster scaffold protein carrying a [4Fe-4S]2+ cluster + 2 S-Adenosyl-L-methionine + 2 Reduced [2Fe-2S] ferredoxin + 8 H+ <=> Enzyme N6-(dihydrolipoyl)lysine + [Fe-S] cluster scaffold protein + 2 Hydrogen sulfide + 4 Fe2+ + 2 L-Methionine + 2 5'-Deoxyadenosine + 2 Oxidized [2Fe-2S] ferredoxin (R12423, EC 2.8.1.8). Catalysed by lipoyl synthase: LIAS.
3) From the substrate of step 1: Octanoyl-[acp] <=> [Glycine cleavage system H]-N6-octanoyl-L-lysine. Reaction R12428 (LIPT2), as in step 1 of reaction sequence 82.
4) [Glycine cleavage system H]-N6-octanoyl-L-lysine <=> Dihydrolipoylprotein. Reaction R12424 (LIAS), as in step 2 of reaction sequence 82.

[Reaction sequence 107 (genes listed for only part of it)]
1) C22970 <=> C22971. C22970 + H2O <=> C22971 + Hexadecanoic acid (R13398, EC 3.-.-.-). Catalysed by GPI inositol-deacylase: PGAP1 (122426280).
2) C22971 <=> C22963. C22971 + H2O <=> C22963 + Ethanolamine phosphate (R13399, EC 3.1.-.-). Catalysed by ethanolamine phosphate phosphodiesterase: MPPE1 (122425490).
3) C22963 <=> C22964. Reaction R13394. No gene is listed for this step.
4) C22964 <=> C22965. C22964 + Stearoyl-CoA <=> C22965 + CoA (R13396, EC 2.3.1.-). Catalysed by post-GPI attachment to proteins factor 2: PGAP2 (122449420).

[Reaction sequence 108 (genes listed for only part of it)]
1) Progesterone <=> 11-Deoxycorticosterone. Progesterone + [Reduced NADPH---hemoprotein reductase] + Oxygen <=> 11-Deoxycorticosterone + [Oxidized NADPH---hemoprotein reductase] + H2O (R02213, EC 1.14.14.16). Catalysed by steroid 21-monooxygenase: 122429310.
2) 11-Deoxycorticosterone <=> Corticosterone. 11-Deoxycorticosterone + 2 Reduced ferredoxin + Oxygen + 2 H+ <=> Corticosterone + 2 Oxidized ferredoxin + H2O (R03851, EC 1.14.15.4). Catalysed by steroid 11beta-monooxygenase: 122451091.
3) Corticosterone <=> 18-Hydroxycorticosterone. Reaction R03262. No gene is listed for this step.
4) 18-Hydroxycorticosterone <=> Aldosterone. Reaction R03263. No gene is listed for this step.

[Reaction sequence 109 (genes listed for only part of it)]
1) Phosphatidate <=> CDP-diacylglycerol. CTP + Phosphatidate <=> Diphosphate + CDP-diacylglycerol (R01799, EC 2.7.7.41). Catalysed by phosphatidate cytidylyltransferase: CDS1 (122428316), CDS2 (122448830).
2) CDP-diacylglycerol <=> Phosphatidylserine. Reaction R01800. No gene is listed for this step.
3) Phosphatidylserine <=> Phosphatidylethanolamine. Phosphatidylserine <=> Phosphatidylethanolamine + CO2 (R02055, EC 4.1.1.65). Catalysed by phosphatidylserine decarboxylase: PISD (122420631).

[Further reactions]
- Obtusifoliol <=> 4alpha-Methyl-5alpha-ergosta-8,14,24(28)-trien-3beta-ol. Obtusifoliol + 3 [Reduced NADPH---hemoprotein reductase] + 3 Oxygen <=> 4alpha-Methyl-5alpha-ergosta-8,14,24(28)-trien-3beta-ol + Formate + 3 [Oxidized NADPH---hemoprotein reductase] + 4 H2O (R05731, EC 1.14.14.154). Catalysed by sterol 14alpha-demethylase: 122438080.
- 4alpha-Methyl-5alpha-ergosta-8,14,24(28)-trien-3beta-ol <=> 4alpha-Methylfecosterol. 4alpha-Methyl-5alpha-ergosta-8,14,24(28)-trien-3beta-ol + NADPH + H+ <=> 4alpha-Methylfecosterol + NADP+ (R07483, EC 1.3.1.70). Catalysed by Delta14-sterol reductase: TM7SF2.
- 4alpha-Methylfecosterol <=> 24-Methylenelophenol (R07484, EC 5.3.3.5). Catalysed by cholestenol Delta-isomerase: EBP.
- Delta7-Avenasterol <=> 5-Dehydroavenasterol. Delta7-Avenasterol + 2 Ferrocytochrome b5 + Oxygen + 2 H+ <=> 5-Dehydroavenasterol + 2 Ferricytochrome b5 + 2 H2O (R07486, EC 1.14.19.20). Catalysed by Delta7-sterol 5-desaturase: SC5D.
- 5-Dehydroavenasterol <=> Isofucosterol (R07487, EC 1.3.1.21). Catalysed by 7-dehydrocholesterol reductase: DHCR7.
- Isofucosterol <=> beta-Sitosterol. Isofucosterol + NADPH + H+ <=> beta-Sitosterol + NADP+ (R07488, EC 1.3.1.-). Catalysed by Delta24-sterol reductase: DHCR24.
- Episterol <=> 5-Dehydroepisterol. Episterol + 2 Ferrocytochrome b5 + Oxygen + 2 H+ <=> 5-Dehydroepisterol + 2 Ferricytochrome b5 + 2 H2O (R07491, EC 1.14.19.20). Catalysed by Delta7-sterol 5-desaturase: SC5D.
- 5-Dehydroepisterol <=> 24-Methylenecholesterol (R07492, EC 1.3.1.21). Catalysed by 7-dehydrocholesterol reductase: DHCR7.
- 24-Methylenecholesterol <=> Campesterol. 24-Methylenecholesterol + NADPH + H+ <=> Campesterol + NADP+ (R07493, EC 1.3.1.-). Catalysed by Delta24-sterol reductase: DHCR24.
- (3S)-Citramalyl-CoA <=> Acetyl-CoA + Pyruvate (R00237, EC 4.1.3.25). Catalysed by (S)-citramalyl-CoA lyase: CLYBL (122447656).
- OPC8-CoA <=> trans-2-Enoyl-OPC8-CoA. OPC8-CoA + FAD <=> trans-2-Enoyl-OPC8-CoA + FADH2 (R07888, EC 1.3.3.6). Catalysed by acyl-CoA oxidase: ACOX3, ACOX1, 122451520.
- 3-Oxo-OPC8-CoA <=> OPC6-CoA. OPC6-CoA + Acetyl-CoA <=> CoA + 3-Oxo-OPC8-CoA (R07891, EC 2.3.1.16). Catalysed by acetyl-CoA acyltransferase 1: ACAA1.
- OPC6-CoA <=> trans-2-Enoyl-OPC6-CoA. OPC6-CoA + FAD <=> trans-2-Enoyl-OPC6-CoA + FADH2 (R07892, EC 1.3.3.6). Catalysed by acyl-CoA oxidase: ACOX3, ACOX1, 122451520.
- 3-Oxo-OPC6-CoA <=> OPC4-CoA. OPC4-CoA + Acetyl-CoA <=> CoA + 3-Oxo-OPC6-CoA (R07895, EC 2.3.1.16). Catalysed by acetyl-CoA acyltransferase 1: ACAA1.
- OPC4-CoA <=> trans-2-Enoyl-OPC4-CoA. OPC4-CoA + FAD <=> trans-2-Enoyl-OPC4-CoA + FADH2 (R07896, EC 1.3.3.6). Catalysed by acyl-CoA oxidase: ACOX3, ACOX1, 122451520.
- 3-Oxo-OPC4-CoA <=> (+)-7-Isojasmonic acid CoA. (+)-7-Isojasmonic acid CoA + Acetyl-CoA <=> CoA + 3-Oxo-OPC4-CoA (R07899, EC 2.3.1.16). Catalysed by acetyl-CoA acyltransferase 1: ACAA1.
- Pyruvate <=> Oxaloacetate. ATP + Pyruvate + HCO3- <=> ADP + Orthophosphate + Oxaloacetate (R00344, EC 6.4.1.1). Catalysed by pyruvate carboxylase: PC (122430503).
- Citrate <=> Acetyl-CoA. ATP + Citrate + CoA <=> ADP + Orthophosphate + Acetyl-CoA + Oxaloacetate (R00352, EC 2.3.3.8). Catalysed by ATP citrate (pro-S)-lyase: ACLY (122441777).
- (2S)-Ethylmalonyl-CoA <=> (2R)-Ethylmalonyl-CoA (R09979, EC 5.1.99.1). Catalysed by methylmalonyl-CoA/ethylmalonyl-CoA epimerase: MCEE.
- 2-Oxoglutarate <=> L-Glutamate. L-Glutamate + NADP+ + H2O <=> 2-Oxoglutarate + Ammonia + NADPH + H+ (R00248, EC 1.4.1.3). Catalysed by glutamate dehydrogenase (NAD(P)+): GLUD1 (122446244).
- D-Erythrose 4-phosphate + Glycerone phosphate <=> Sedoheptulose 1,7-bisphosphate. Sedoheptulose 1,7-bisphosphate <=> Glycerone phosphate + D-Erythrose 4-phosphate (R01829, EC 4.1.2.13). Catalysed by fructose-bisphosphate aldolase, class I: ALDOB, ALDOA, ALDOC.
- 3-Methyl-2-oxobutanoic acid <=> L-Valine. L-Valine + 2-Oxoglutarate <=> 3-Methyl-2-oxobutanoic acid + L-Glutamate (R01214, EC 2.6.1.42). Catalysed by branched-chain amino acid aminotransferase: BCAT2, BCAT1.
- (S)-3-Methyl-2-oxopentanoic acid <=> L-Isoleucine. L-Isoleucine + 2-Oxoglutarate <=> (S)-3-Methyl-2-oxopentanoic acid + L-Glutamate (R02199, EC 2.6.1.42). Catalysed by branched-chain amino acid aminotransferase: BCAT2, BCAT1.
- D-Glycerate <=> 2-Phospho-D-glycerate. D-Glycerate + ATP <=> 2-Phospho-D-glycerate + ADP (R08572, EC 2.7.1.165). Catalysed by glycerate 2-kinase: GLYCTK (122424877).
- L-Glutamate <=> L-Glutamyl-tRNA(Glu). tRNA(Glu) + L-Glutamate + ATP <=> L-Glutamyl-tRNA(Glu) + Diphosphate + AMP (R05578, EC 6.1.1.17). Catalysed by bifunctional glutamyl/prolyl-tRNA synthetase: EPRS1 (122451856).
- Malonyl-[acp] methyl ester <=> 3-Ketoglutaryl-[acp] methyl ester. Malonyl-[acp] methyl ester + Malonyl-[acyl-carrier protein] <=> 3-Ketoglutaryl-[acp] methyl ester + CO2 + Acyl-carrier protein (R10115, EC 2.3.1.179). Catalysed by 3-oxoacyl-[acyl-carrier-protein] synthase II: OXSM.
- Glutaryl-[acp] methyl ester <=> 3-Ketopimeloyl-[acp] methyl ester. Glutaryl-[acp] methyl ester + Malonyl-[acyl-carrier protein] <=> 3-Ketopimeloyl-[acp] methyl ester + CO2 + Acyl-carrier protein (R10119, EC 2.3.1.179). Catalysed by 3-oxoacyl-[acyl-carrier-protein] synthase II: OXSM.
- Dodecanoyl-[acyl-carrier protein] <=> Dodecanoic acid. Dodecanoyl-[acyl-carrier protein] + H2O <=> Acyl-carrier protein + Dodecanoic acid (R04014, EC 3.1.2.21). Catalysed by medium-chain acyl-[acyl-carrier-protein] hydrolase: 122448461.
- Uridine <=> alpha-D-Ribose 1-phosphate. Uridine + Orthophosphate <=> Uracil + alpha-D-Ribose 1-phosphate (R01876, EC 2.4.2.3). Catalysed by uridine phosphorylase: 122436450, UPP1 (122438062), UPP2 (122453978).
- Riboflavin <=> FMN. ATP + Riboflavin <=> ADP + FMN (R00549, EC 2.7.1.26). Catalysed by riboflavin kinase: RFK (122453199).
- FMN <=> FAD. ATP + FMN <=> Diphosphate + FAD (R00161, EC 2.7.7.2). Catalysed by FAD synthetase: FLAD1 (122432808).
- 5-Methoxy-2-methyl-3-(all-trans-polyprenyl)benzene-1,4-diol <=> 3-Demethylubiquinol. 5-Methoxy-2-methyl-3-(all-trans-polyprenyl)benzene-1,4-diol + Reduced acceptor + Oxygen <=> 3-Demethylubiquinol + Acceptor + H2O (R12067, EC 1.14.99.60). Catalysed by 3-demethoxyubiquinol 3-hydroxylase: COQ7.
- L-Cystathionine <=> L-Homocysteine. L-Cystathionine + H2O <=> L-Homocysteine + Ammonia + Pyruvate (R01286, EC 4.4.1.13). Catalysed by kynurenine---oxoglutarate transaminase / cysteine-S-conjugate beta-lyase / glutamine---phenylpyruvate transaminase: KYAT3 (122436720), KYAT1 (122442240).
- L-Homocysteine <=> L-Methionine. 5-Methyltetrahydrofolate + L-Homocysteine <=> Tetrahydrofolate + L-Methionine (R00946, EC 2.1.1.13). Catalysed by 5-methyltetrahydrofolate--homocysteine methyltransferase: MTR (122446599).
- Cob(II)yrinate a,c diamide <=> Adenosyl cobyrinate a,c diamide. 2 ATP + 2 Cob(II)yrinate a,c diamide + [Reduced NADPH---hemoprotein reductase] <=> 2 Triphosphate + 2 Adenosyl cobyrinate a,c diamide + [Oxidized NADPH---hemoprotein reductase] (R12184, EC 2.5.1.17). Catalysed by cob(I)alamin adenosyltransferase: MMAB (122422273).
- 5-Carboxy-2-pentenoyl-CoA <=> (3S)-3-Hydroxyadipyl-CoA. 5-Carboxy-2-pentenoyl-CoA + H2O <=> (3S)-3-Hydroxyadipyl-CoA (R06942, EC 4.2.1.17). Catalysed by enoyl-CoA hydratase: ECHS1; enoyl-CoA hydratase / 3-hydroxyacyl-CoA dehydrogenase / 3,2-trans-enoyl-CoA isomerase: EHHADH; enoyl-CoA hydratase / long-chain 3-hydroxyacyl-CoA dehydrogenase: HADHA.
- (3S)-3-Hydroxyadipyl-CoA <=> 3-Oxoadipyl-CoA. (3S)-3-Hydroxyadipyl-CoA + NAD+ <=> 3-Oxoadipyl-CoA + NADH + H+ (R06941, EC 1.1.1.35). Catalysed by 3-hydroxyacyl-CoA dehydrogenase: HADH; enoyl-CoA hydratase / 3-hydroxyacyl-CoA dehydrogenase / 3,2-trans-enoyl-CoA isomerase: EHHADH.
- D-Fructose 6-phosphate <=> D-Mannose 6-phosphate. D-Mannose 6-phosphate <=> D-Fructose 6-phosphate (R00772, EC 5.3.1.8). Catalysed by mannose-6-phosphate isomerase: MPI (122455142).
- L-Galactose <=> L-Galactono-1,4-lactone. L-Galactose + NAD+ <=> L-Galactono-1,4-lactone + NADH + H+ (R07675, EC 1.1.1.122). Catalysed by D-threo-aldose 1-dehydrogenase: HSD17B14 (122420324).
- Oxaloacetate <=> L-Aspartate. L-Aspartate + 2-Oxoglutarate <=> Oxaloacetate + L-Glutamate (R00355, EC 2.6.1.1). Catalysed by aspartate aminotransferase, cytoplasmic: GOT1L1, GOT1, 122446696; aspartate aminotransferase, mitochondrial: GOT2.
- Pyruvate <=> L-Alanine. L-Alanine + 2-Oxoglutarate <=> Pyruvate + L-Glutamate (R00258, EC 2.6.1.2). Catalysed by alanine transaminase: GPT2 (122420733), GPT (122451428).
- L-Glutamate <=> N-Acetyl-L-glutamate. Acetyl-CoA + L-Glutamate <=> CoA + N-Acetyl-L-glutamate (R00259, EC 2.3.1.1). Catalysed by N-acetylglutamate synthase: NAGS (122440732).
- 7,8-Dihydroneopterin 3'-triphosphate <=> 6-Carboxy-5,6,7,8-tetrahydropterin. 7,8-Dihydroneopterin 3'-triphosphate + H2O <=> 6-Carboxy-5,6,7,8-tetrahydropterin + Acetaldehyde + Triphosphate (R09959, EC 4.1.2.50). Catalysed by 6-pyruvoyltetrahydropterin/6-carboxytetrahydropterin synthase: 122441826, PTS.
- Acetate <=> Acetyl-CoA. ATP + Acetate + CoA <=> AMP + Diphosphate + Acetyl-CoA (R00235, EC 6.2.1.1). Catalysed by acetyl-CoA synthetase: ACSS1 (122447802), ACSS2 (122448092).
- 2-Oxo-3-hydroxy-4-phosphobutanoate <=> O-Phospho-4-hydroxy-L-threonine. O-Phospho-4-hydroxy-L-threonine + 2-Oxoglutarate <=> 2-Oxo-3-hydroxy-4-phosphobutanoate + L-Glutamate (R05085, EC 2.6.1.52). Catalysed by phosphoserine aminotransferase: 122453185.
- Pyridoxine phosphate <=> Pyridoxal phosphate. Pyridoxine phosphate + Oxygen <=> Hydrogen peroxide + Pyridoxal phosphate (R00278, EC 1.4.3.5). Catalysed by pyridoxamine 5'-phosphate oxidase: PNPO (122442427).
- Thiamin monophosphate <=> Thiamine. Thiamin monophosphate + H2O <=> Thiamine + Orthophosphate (R02135, EC 3.1.3.1, 3.1.3.2). Catalysed by alkaline phosphatase: ALPL, 122426613, 122426614, 122426615, 122426616, 122426617, 122441302; low molecular weight phosphotyrosine protein phosphatase: ACP1 (122431721), 122439435, 122443678.
- Thiamine <=> Thiamin diphosphate. ATP + Thiamine <=> AMP + Thiamin diphosphate (R00619, EC 2.7.6.2). Catalysed by thiamine pyrophosphokinase: TPK1 (122438783).
- L-Tryptophan <=> Tryptamine. L-Tryptophan <=> Tryptamine + CO2 (R00685, EC 4.1.1.105, 4.1.1.28). Catalysed by aromatic-L-amino-acid/L-tryptophan decarboxylase: DDC.
- 2-trans,6-trans-Farnesal <=> Farnesoic acid. 2-trans,6-trans-Farnesal + NAD+ + H2O <=> Farnesoic acid + NADH + H+ (R08146, EC 1.2.1.3). Catalysed by aldehyde dehydrogenase (NAD+): ALDH2, ALDH3A2, ALDH1B1.
- L-Threonine <=> 2-Oxobutanoate. L-Threonine <=> 2-Oxobutanoate + Ammonia (R00996, EC 4.3.1.19). Catalysed by L-serine/L-threonine ammonia-lyase: SDS (122423051), SDSL (122423058).
- L-Cystathionine <=> L-Cysteine. L-Cystathionine + H2O <=> L-Cysteine + Ammonia + 2-Oxobutanoate (R01001, EC 4.4.1.1). Catalysed by cystathionine gamma-lyase: CTH (122436832).
- L-Tyrosine <=> Tyramine. L-Tyrosine <=> Tyramine + CO2 (R00736, EC 4.1.1.28). Catalysed by aromatic-L-amino-acid/L-tryptophan decarboxylase: DDC.
- Ammonia <=> L-Glutamine. ATP + L-Glutamate + Ammonia <=> ADP + Orthophosphate + L-Glutamine (R00253, EC 6.3.1.2). Catalysed by glutamine synthetase: 122434077, GLUL (122452055).
- (2R)-3-Sulfolactate <=> 3-Sulfopyruvate. (2R)-3-Sulfolactate + NAD+ <=> 3-Sulfopyruvate + NADH + H+ (R07136, EC 1.1.1.37). Catalysed by malate dehydrogenase: MDH1; malate dehydrogenase: MDH2.
- N-Acetylornithine <=> L-Ornithine. N-Acetylornithine + H2O <=> Acetate + L-Ornithine (R00669, EC 3.5.1.14). Catalysed by aminoacylase: ACY1 (122424698).
- L-Aspartate <=> beta-Alanine. L-Aspartate <=> beta-Alanine + CO2 (R00489, EC 4.1.1.11, 4.1.1.15). Catalysed by glutamate decarboxylase: 122425378, GAD2, GAD1; sulfinoalanine decarboxylase / aspartate 1-decarboxylase: GADL1 (122424770), CSAD (122427256).
- Acetoacetate <=> (R)-3-Hydroxybutanoate. (R)-3-Hydroxybutanoate + NAD+ <=> Acetoacetate + NADH + H+ (R01361, EC 1.1.1.30). Catalysed by 3-hydroxybutyrate dehydrogenase: BDH1 (122444691).
- Sarcosine <=> Glycine. Sarcosine + H2O + Oxygen <=> Glycine + Formaldehyde + Hydrogen peroxide (R00610, EC 1.5.3.1). Catalysed by sarcosine oxidase / L-pipecolate oxidase: PIPOX (122448308).
- L-Serine <=> Pyruvate. L-Serine <=> Pyruvate + Ammonia (R00220, EC 4.3.1.17, 4.3.1.19). Catalysed by L-serine/L-threonine ammonia-lyase: SDS, SDSL.
- Spermine <=> 3-Aminopropanal. Spermine + Oxygen + H2O <=> Spermidine + 3-Aminopropanal + Hydrogen peroxide (R09076, EC 1.5.3.16). Catalysed by spermine oxidase: SMOX (122448256).
- 3-Aminopropanal <=> beta-Alanine. 3-Aminopropanal + NAD+ + H2O <=> beta-Alanine + NADH + H+ (R00904, EC 1.2.1.3, 1.2.1.5). Catalysed by aldehyde dehydrogenase (NAD+): ALDH2, ALDH3A2, ALDH1B1; aldehyde dehydrogenase (NAD(P)+): ALDH3B1 (122431081), 122431337, ALDH3A1 (122444428); aldehyde dehydrogenase family 9 member A1: ALDH9A1; aldehyde dehydrogenase family 7 member A1: 122423739, ALDH7A1.
- Caffeine <=> 1,7-Dimethylxanthine. Caffeine + NADPH + Oxygen + H+ <=> 1,7-Dimethylxanthine + NADP+ + Formaldehyde + H2O (R07939, EC 1.14.14.1). Catalysed by cytochrome P450 family 1 subfamily A2: 122419767.
- dTDP-glucose <=> dTDP-4-oxo-6-deoxy-D-glucose. dTDP-glucose <=> dTDP-4-oxo-6-deoxy-D-glucose + H2O (R06513, EC 4.2.1.46). Catalysed by dTDP-glucose 4,6-dehydratase: TGDS (122447153).
- N-Acetyl-alpha-D-galactosamine 1-phosphate <=> UDP-N-acetyl-D-galactosamine. UTP + N-Acetyl-alpha-D-galactosamine 1-phosphate <=> Diphosphate + UDP-N-acetyl-D-galactosamine (R10183, EC 2.7.7.83). Catalysed by UDP-N-acetylglucosamine/UDP-N-acetylgalactosamine diphosphorylase: UAP1, UAP1L1.
- Glycerone <=> Glycerone phosphate. ATP + Glycerone <=> ADP + Glycerone phosphate (R01011, EC 2.7.1.29). Catalysed by triose/dihydroxyacetone kinase / FAD-AMP lyase (cyclizing): TKFC (122431317).
- (S)-Malate <=> Pyruvate + CO2. (S)-Malate + NADP+ <=> Pyruvate + CO2 + NADPH + H+ (R00216, EC 1.1.1.40). Catalysed by malate dehydrogenase (oxaloacetate-decarboxylating)(NADP+): ME1 (122422499), ME3 (122430665).
- Sulfate <=> Adenylyl sulfate. ATP + Sulfate <=> Diphosphate + Adenylyl sulfate (R00529, EC 2.7.7.4). Catalysed by 3'-phosphoadenosine 5'-phosphosulfate synthase: PAPSS1 (122422081), PAPSS2 (122446194).
- Adenylyl sulfate <=> 3'-Phosphoadenylyl sulfate. ATP + Adenylyl sulfate <=> ADP + 3'-Phosphoadenylyl sulfate (R00509, EC 2.7.1.25). Catalysed by 3'-phosphoadenosine 5'-phosphosulfate synthase: PAPSS1, PAPSS2.
- 2,5-Dioxopentanoate <=> 2-Oxoglutarate. 2,5-Dioxopentanoate + NADP+ + H2O <=> 2-Oxoglutarate + NADPH + H+ (R00264, EC 1.2.1.3). Catalysed by aldehyde dehydrogenase (NAD+): ALDH2, ALDH3A2, ALDH1B1.
- Phenylpyruvate <=> L-Phenylalanine. L-Phenylalanine + 2-Oxoglutarate <=> Phenylpyruvate + L-Glutamate (R00694, EC 2.6.1.1, 2.6.1.5). Catalysed by tyrosine aminotransferase: TAT; aspartate aminotransferase, cytoplasmic: GOT1L1, GOT1, 122446696; aspartate aminotransferase, mitochondrial: GOT2.
- alpha-D-Glucose 6-phosphate <=> D-Glucose 1-phosphate. D-Glucose 1-phosphate <=> alpha-D-Glucose 6-phosphate (R00959, EC 5.4.2.2). Catalysed by phosphoglucomutase: PGM1; phosphoglucomutase / phosphopentomutase: PGM2 (122422211).
- L-Glutamate 5-semialdehyde <=> L-Glutamate. L-Glutamate 5-semialdehyde + NADP+ + H2O <=> L-Glutamate + NADPH + H+ (R13148, EC 1.2.1.88). Catalysed by 1-pyrroline-5-carboxylate dehydrogenase: ALDH4A1 (122426450).
- D-Mannose 6-phosphate <=> 3-Deoxy-D-glycero-D-galacto-non-2-ulopyranosonate 9-phosphate. Phosphoenolpyruvate + D-Mannose 6-phosphate + H2O <=> 3-Deoxy-D-glycero-D-galacto-non-2-ulopyranosonate 9-phosphate + Orthophosphate (R11439, EC 2.5.1.132). Catalysed by sialic acid synthase: NANS.
- 3-Deoxy-D-glycero-D-galacto-non-2-ulopyranosonate <=> CMP-3-deoxy-D-glycero-D-galacto-non-2-ulopyranosonate. CTP + 3-Deoxy-D-glycero-D-galacto-non-2-ulopyranosonate <=> Diphosphate + CMP-3-deoxy-D-glycero-D-galacto-non-2-ulopyranosonate (R11441, EC 2.7.7.92). Catalysed by N-acylneuraminate/3-deoxy-D-glycero-D-galacto-nononate cytidylyltransferase: CMAS.
- UDP-glucuronate <=> UDP-D-xylose. UDP-glucuronate <=> UDP-D-xylose + CO2 (R01384, EC 4.1.1.35). Catalysed by UDP-glucuronate decarboxylase: UXS1 (122441794).
- myo-Inositol <=> D-Glucuronate. myo-Inositol + Oxygen <=> D-Glucuronate + H2O (R01184, EC 1.13.99.1). Catalysed by inositol oxygenase: MIOX (122423912).
- N-Acetyl-D-glucosamine <=> N-Acetyl-D-glucosamine 6-phosphate. ATP + N-Acetyl-D-glucosamine <=> ADP + N-Acetyl-D-glucosamine 6-phosphate (R01201, EC 2.7.1.59). Catalysed by N-acetylglucosamine kinase: NAGK (122441524).
- L-Ornithine <=> Putrescine. L-Ornithine <=> Putrescine + CO2 (R00670, EC 4.1.1.17). Catalysed by ornithine decarboxylase: 122426776, ODC1 (122442072), 122453347.
- Lc3Cer <=> Paragloboside. UDP-D-galactose + Lc3Cer <=> UDP + Paragloboside (R05977, EC 2.4.1.275, 2.4.1.-). Catalysed by beta-1,4-galactosyltransferase 1: B4GALT1; beta-1,4-galactosyltransferase 2: B4GALT2; beta-1,4-galactosyltransferase 3: B4GALT3; beta-1,4-galactosyltransferase 4: B4GALT4 (122445575).
- Hexadecanoic acid <=> Palmitoyl-CoA. ATP + Hexadecanoic acid + CoA <=> AMP + Palmitoyl-CoA + Diphosphate (R01280, EC 6.2.1.3). Catalysed by long-chain-fatty-acid---CoA ligase: ACSL3 (122426102), ACSL1 (122432305), ACSL4 (122434489), ACSL6 (122440139), ACSL5 (122445910); long-chain-fatty-acid---CoA ligase: ACSBG2 (122439287), ACSBG1 (122455034).
- Ubiquinone + NADH + H+ => Ubiquinol + NAD+. Ubiquinone + NADH + H+ + 4 H+ <=> Ubiquinol + NAD+ + 4 H+ (R11945, EC 7.1.1.2). Catalysed by NADH-ubiquinone oxidoreductase chain 1: ND1 (59433129); NADH-ubiquinone oxidoreductase chain 2: ND2 (59433132); NADH-ubiquinone oxidoreductase chain 3: ND3 (59433141); NADH-ubiquinone oxidoreductase chain 4: ND4 (59433123); NADH-ubiquinone oxidoreductase chain 4L: ND4L (59433142); NADH-ubiquinone oxidoreductase chain 5: ND5 (59433145); NADH-ubiquinone oxidoreductase chain 6: ND6 (59433112); NADH dehydrogenase (ubiquinone) Fe-S protein 1: NDUFS1 (122426201); NADH dehydrogenase (ubiquinone) Fe-S protein 2: NDUFS2 (122430438); NADH dehydrogenase (ubiquinone) Fe-S protein 3: NDUFS3 (122449338); NADH dehydrogenase (ubiquinone) Fe-S protein 7: NDUFS7 (122439962); NADH dehydrogenase (ubiquinone) Fe-S protein 8: NDUFS8 (122431249); NADH dehydrogenase (ubiquinone) flavoprotein 1: NDUFV1 (122431141); NADH dehydrogenase (ubiquinone) flavoprotein 2: 122421989, NDUFV2 (122425704), 122439648.
- Ubiquinone + Succinate <=> Ubiquinol + Fumarate (R13223, EC 1.3.5.1). Catalysed by succinate dehydrogenase (ubiquinone) flavoprotein subunit: SDHA; succinate dehydrogenase (ubiquinone) iron-sulfur subunit: SDHB, 122427289.
- D-Ribose 5-phosphate <=> 5-Phospho-alpha-D-ribose 1-diphosphate. ATP + D-Ribose 5-phosphate <=> AMP + 5-Phospho-alpha-D-ribose 1-diphosphate (R01049, EC 2.7.6.1). Catalysed by ribose-phosphate pyrophosphokinase: PRPS1 (122435060), PRPS2 (122435170), PRPS1L1 (122437755).
- (Glc)3 (GlcNAc)2 (Man)9 (PP-Dol)1 + Protein asparagine <=> Dolichyl diphosphate + (Glc)3 (GlcNAc)2 (Man)9 (Asn)1. Protein asparagine + G00008 <=> Dolichyl diphosphate + G00009 (R05976, EC 2.4.99.18). Catalysed by dolichyl-diphosphooligosaccharide---protein glycosyltransferase: STT3B (122424295), STT3A (122430783); dolichyl-diphosphooligosaccharide---protein glycosyltransferase subunit 1 (ribophorin I): RPN1 (122424630), 122441313, 122453045; dolichyl-diphosphooligosaccharide---protein glycosyltransferase subunit 2 (ribophorin II): RPN2 (122448130); dolichyl-diphosphooligosaccharide---protein glycosyltransferase subunit DAD1/OST2: 122422702, DAD1 (122443229); dolichyl-diphosphooligosaccharide---protein glycosyltransferase subunit 3/6: TUSC3 (122432353); dolichyl-diphosphooligosaccharide---protein glycosyltransferase subunit DDOST/WBP1: DDOST (122426049).
- ADP + Orthophosphate <=> ATP + H2O. ATP + H2O <=> ADP + Orthophosphate (R00086, EC 3.6.1.15, 3.6.1.5, 3.6.1.-). Catalysed by adenosinetriphosphatase: ENTPD2 (122442408); apyrase: ENTPD3 (122425069), ENTPD8 (122442431), ENTPD1 (122446091); nucleoside-triphosphatase: NTPCR (122446643).
- Malonyl-[acyl-carrier protein] + Hexadecanoyl-[acp] <=> 3-Oxostearoyl-[acp]. Hexadecanoyl-[acp] + Malonyl-[acyl-carrier protein] <=> 3-Oxostearoyl-[acp] + Acyl-carrier protein + CO2 (R07762, EC 2.3.1.179, 2.3.1.199). Catalysed by 3-oxoacyl-[acyl-carrier-protein] synthase II: OXSM; elongation of very long chain fatty acids protein 6: ELOVL6 (122422063).
- Octanoyl-[acp] <=> Octanoic acid. Octanoyl-[acp] + H2O <=> Acyl-carrier protein + Octanoic acid (R08157, EC 3.1.2.21). Catalysed by medium-chain acyl-[acyl-carrier-protein] hydrolase: 122448461.
- Decanoyl-[acp] <=> Decanoic acid. Decanoyl-[acp] + H2O <=> Acyl-carrier protein + Decanoic acid (R08158, EC 3.1.2.21). Catalysed by medium-chain acyl-[acyl-carrier-protein] hydrolase: 122448461.
- Tetradecanoyl-[acp] <=> Tetradecanoic acid. Tetradecanoyl-[acp] + H2O <=> Acyl-carrier protein + Tetradecanoic acid (R08159, EC 3.1.2.14). Catalysed by fatty acid synthase, animal type: FASN.
- Hexadecanoyl-[acp] <=> Hexadecanoic acid. Hexadecanoyl-[acp] + H2O <=> Acyl-carrier protein + Hexadecanoic acid (R01706, EC 2.3.1.85). Catalysed by fatty acid synthase, animal type: FASN.
- Hexadecanoic acid <=> Palmitoyl-CoA. Palmitoyl-CoA + H2O <=> CoA + Hexadecanoic acid (R01274, EC 3.1.2.2, 3.1.2.22). Catalysed by acyl-coenzyme A thioesterase 1/2/4: 122443831, 122443832, 122443833, 122443834, 122443835; palmitoyl-protein thioesterase: PPT2 (122429907), PPT1 (122437167); acyl-coenzyme A thioesterase 7: ACOT7 (122452080).
- Palmitoyl-CoA + Retinol <=> CoA + Retinyl palmitate (R02367, EC 2.3.1.76). Catalysed by diacylglycerol O-acyltransferase 1: DGAT1; diacylglycerol O-acyltransferase 2-like protein 4: AWAT2 (122435975).

This pathway is Metabolic pathways - Cervus canadensis (wapiti).
KEGG pathway ccad01100
